Biosynthesis of cofactors - Clostridium baratii
KEGG pathway cbv01240
Organism: Clostridium baratii (Prokaryotes > Bacteria > Clostridia > Clostridium)
Genes are placed on KEGG's reference pathway by orthology. The organism may not use every step.
Class: Pathway map

Cobalamin biosynthesis, anaerobic, uroporphyrinogen III => sirohydrochlorin => cobyrinate a,c-diamide (module M00924, complete in this genome)
(1) Uroporphyrinogen III => Precorrin 2. 2 S-Adenosyl-L-methionine + Uroporphyrinogen III <=> 2 S-Adenosyl-L-homocysteine + Precorrin 2 (R03194, EC 2.1.1.107). Catalysed by uroporphyrinogen III methyltransferase / synthase: cobA (U729_144).
(2) Precorrin 2 => Sirohydrochlorin. Precorrin 2 + NAD+ <=> Sirohydrochlorin + NADH + H+ (R03947, EC 1.3.1.76). Catalysed by precorrin-2 dehydrogenase: U729_146.
(3) Sirohydrochlorin => Cobalt-sirohydrochlorin. Sirohydrochlorin + Cobalt ion <=> Cobalt-sirohydrochlorin + 2 H+ (R05807, EC 4.99.1.3). Catalysed by sirohydrochlorin cobaltochelatase: U729_141, U729_261.
(4) Cobalt-sirohydrochlorin => Cobalt-factor III. Cobalt-sirohydrochlorin + S-Adenosyl-L-methionine <=> Cobalt-factor III + S-Adenosyl-L-homocysteine (R05808, EC 2.1.1.151). Catalysed by precorrin-2/cobalt-factor-2 C20-methyltransferase: cobI (U729_255).
(5) Cobalt-factor III => Cobalt-precorrin 4. S-Adenosyl-L-methionine + Cobalt-factor III + Reduced acceptor <=> S-Adenosyl-L-homocysteine + Cobalt-precorrin 4 + Acceptor (R11580, EC 2.1.1.272). Catalysed by precorrin-3B C17-methyltransferase / cobalt-factor III methyltransferase: cbiH (U729_252).
(6) Cobalt-precorrin 4 => Cobalt-precorrin 5A. Cobalt-precorrin 4 + S-Adenosyl-L-methionine <=> Cobalt-precorrin 5A + S-Adenosyl-L-homocysteine (R05810, EC 2.1.1.271). Catalysed by precorrin-4/cobalt-precorrin-4 C11-methyltransferase: cobM (U729_254).
(7) Cobalt-precorrin 5A => Cobalt-precorrin 5B. Cobalt-precorrin 5A + H2O <=> Cobalt-precorrin 5B + Acetaldehyde (R07772, EC 3.7.1.12). Catalysed by cobalt-precorrin 5A hydrolase: U729_253.
(8) Cobalt-precorrin 5B => Cobalt-precorrin 6. Cobalt-precorrin 5B + S-Adenosyl-L-methionine <=> Cobalt-precorrin 6 + S-Adenosyl-L-homocysteine (R07773, EC 2.1.1.195). Catalysed by cobalt-precorrin-5B (C1)-methyltransferase: cbiD (U729_258).
(9) Cobalt-precorrin 6 => Cobalt-dihydro-precorrin 6. Cobalt-precorrin 6 + NADH + H+ <=> Cobalt-dihydro-precorrin 6 + NAD+ (R05812, EC 1.3.1.106). Catalysed by precorrin-6A/cobalt-precorrin-6A reductase: cobK (U729_251).
(10) Cobalt-dihydro-precorrin 6 => Cobalt-precorrin 7. Cobalt-dihydro-precorrin 6 + S-Adenosyl-L-methionine <=> Cobalt-precorrin 7 + S-Adenosyl-L-homocysteine + CO2 (R07774, EC 2.1.1.196). Catalysed by cobalt-precorrin-6B (C15)-methyltransferase: U729_256.
(11) Cobalt-precorrin 7 => Cobalt-precorrin 8. Cobalt-precorrin 7 + S-Adenosyl-L-methionine <=> Cobalt-precorrin 8 + S-Adenosyl-L-homocysteine (R07775, EC 2.1.1.289). Catalysed by cobalt-precorrin-7 (C5)-methyltransferase: cbiE (U729_257).
(12) Cobalt-precorrin 8 <=> Cobyrinate (R05814, EC 5.4.99.60). Catalysed by precorrin-8X/cobalt-precorrin-8 methylmutase: U729_259.
(13) Cobyrinate => Cob(II)yrinate a,c diamide. Cobyrinate + 2 L-Glutamine + 2 ATP + 2 H2O <=> Cob(II)yrinate a,c diamide + 2 L-Glutamate + 2 ADP + 2 Orthophosphate (R05815, EC 6.3.5.11). Catalysed by cobyrinic acid a,c-diamide synthase: cobB (U729_260).

Cobalamin biosynthesis, cobyrinate a,c-diamide => cobalamin (module M00122, complete in this genome)
(1) Cob(II)yrinate a,c diamide => Adenosyl cobyrinate a,c diamide. 2 ATP + 2 Cob(II)yrinate a,c diamide + [Reduced NADPH---hemoprotein reductase] <=> 2 Triphosphate + 2 Adenosyl cobyrinate a,c diamide + [Oxidized NADPH---hemoprotein reductase] (R12184, EC 2.5.1.17). Catalysed by cob(I)alamin adenosyltransferase: U729_246.
(2) Adenosyl cobyrinate a,c diamide => Adenosyl cobyrinate hexaamide. Adenosyl cobyrinate a,c diamide + 4 L-Glutamine + 4 ATP + 4 H2O <=> Adenosyl cobyrinate hexaamide + 4 L-Glutamate + 4 Orthophosphate + 4 ADP (R05225, EC 6.3.5.10). Catalysed by adenosylcobyric acid synthase: cobQ (U729_238), cobQ (U729_2762).
(3) Adenosyl cobyrinate hexaamide => Adenosyl cobinamide. ATP + Adenosyl cobyrinate hexaamide + (R)-1-Aminopropan-2-ol <=> ADP + Orthophosphate + Adenosyl cobinamide (R07302, EC 6.3.1.10). Catalysed by adenosylcobinamide-phosphate synthase: cobD (U729_241).
(4) Adenosyl cobinamide => Adenosyl cobinamide phosphate. Adenosyl cobinamide + ATP <=> Adenosyl cobinamide phosphate + ADP (R05221, EC 2.7.1.156). Catalysed by adenosylcobinamide kinase / adenosylcobinamide-phosphate guanylyltransferase: U729_245. Alternatively: Adenosyl cobinamide + GTP <=> Adenosyl cobinamide phosphate + GDP (R06558, EC 2.7.1.156). Catalysed by adenosylcobinamide kinase / adenosylcobinamide-phosphate guanylyltransferase: U729_245.
* Alternative to steps 3-4: Adenosyl cobyrinate hexaamide => Adenosyl cobinamide phosphate. Adenosyl cobyrinate hexaamide + D-1-Aminopropan-2-ol O-phosphate + ATP <=> Adenosyl cobinamide phosphate + ADP + Orthophosphate (R06529, EC 6.3.1.10). Catalysed by adenosylcobinamide-phosphate synthase: cobD.
(5) Adenosyl cobinamide phosphate => Adenosine-GDP-cobinamide. Adenosyl cobinamide phosphate + GTP <=> Adenosine-GDP-cobinamide + Diphosphate (R05222, EC 2.7.7.62). Catalysed by adenosylcobinamide kinase / adenosylcobinamide-phosphate guanylyltransferase: U729_245.
(6) New starting compound: Dimethylbenzimidazole => N1-(5-Phospho-alpha-D-ribosyl)-5,6-dimethylbenzimidazole. Nicotinate D-ribonucleotide + Dimethylbenzimidazole <=> Nicotinate + N1-(5-Phospho-alpha-D-ribosyl)-5,6-dimethylbenzimidazole + H+ (R04148, EC 2.4.2.21). Catalysed by nicotinate-nucleotide--dimethylbenzimidazole phosphoribosyltransferase: cobT (U729_247).
(7) N1-(5-Phospho-alpha-D-ribosyl)-5,6-dimethylbenzimidazole => alpha-Ribazole. N1-(5-Phospho-alpha-D-ribosyl)-5,6-dimethylbenzimidazole + H2O <=> alpha-Ribazole + Orthophosphate (R04594, EC 3.1.3.73). Catalysed by alpha-ribazole phosphatase: U729_242.
(8) Adenosine-GDP-cobinamide + alpha-Ribazole => Cobamide coenzyme. Cobamide coenzyme + GMP <=> Adenosine-GDP-cobinamide + alpha-Ribazole (R05223, EC 2.7.8.26). Catalysed by adenosylcobinamide-GDP ribazoletransferase: U729_244.

De novo pyrimidine biosynthesis, glutamine (+ PRPP) => UMP (module M00051, complete in this genome)
(1) L-Glutamine => Carbamoyl phosphate. 2 ATP + L-Glutamine + HCO3- + H2O <=> 2 ADP + Orthophosphate + L-Glutamate + Carbamoyl phosphate (R00575, EC 6.3.5.5). Catalysed by carbamoyl-phosphate synthase large subunit: carB (U729_1173); carbamoyl-phosphate synthase small subunit: carA (U729_1172).
(2) Carbamoyl phosphate => N-Carbamoyl-L-aspartate. Carbamoyl phosphate + L-Aspartate <=> Orthophosphate + N-Carbamoyl-L-aspartate (R01397, EC 2.1.3.2). Catalysed by aspartate carbamoyltransferase catalytic subunit: pyrB (U729_2025); aspartate carbamoyltransferase regulatory subunit: U729_2026.
(3) N-Carbamoyl-L-aspartate => (S)-Dihydroorotate. (S)-Dihydroorotate + H2O <=> N-Carbamoyl-L-aspartate (R01993, EC 3.5.2.3). Catalysed by dihydroorotase: pyrC (U729_2027).
(4) (S)-Dihydroorotate => Orotate. (S)-Dihydroorotate + NAD+ <=> Orotate + H+ + NADH (R01869, EC 1.3.1.14). Catalysed by dihydroorotate dehydrogenase electron transfer subunit: U729_2029; dihydroorotate dehydrogenase (NAD+) catalytic subunit: U729_2030.
(5) Orotate + 5-Phospho-alpha-D-ribose 1-diphosphate => Orotidine 5'-phosphate. Orotidine 5'-phosphate + Diphosphate <=> Orotate + 5-Phospho-alpha-D-ribose 1-diphosphate (R01870, EC 2.4.2.10). Catalysed by orotate phosphoribosyltransferase: pyrE (U729_2031).
(6) Orotidine 5'-phosphate => UMP. Orotidine 5'-phosphate <=> UMP + CO2 (R00965, EC 4.1.1.23). Catalysed by orotidine-5'-phosphate decarboxylase: pyrF (U729_2028).

Pyrimidine ribonucleotide biosynthesis, UMP => UDP/UTP,CDP/CTP (module M00052, complete in this genome)
(1) UMP <=> UDP. ATP + UMP <=> ADP + UDP (R00158, EC 2.7.4.22). Catalysed by uridylate kinase: pyrH (U729_2800).
(2) UDP <=> UTP. ATP + UDP <=> ADP + UTP (R00156, EC 2.7.4.6). Catalysed by nucleoside-diphosphate kinase: ndk (U729_3059).
(3) UTP => CTP. ATP + UTP + Ammonia <=> ADP + Orthophosphate + CTP (R00571, EC 6.3.4.2). Catalysed by CTP synthase: pyrG (U729_1608). Alternatively: ATP + UTP + L-Glutamine + H2O <=> ADP + Orthophosphate + CTP + L-Glutamate (R00573, EC 6.3.4.2). Catalysed by CTP synthase: pyrG.
(4) CTP <=> CDP. ATP + CDP <=> ADP + CTP (R00570, EC 2.7.4.6). Catalysed by nucleoside-diphosphate kinase: ndk.

Coenzyme A biosynthesis, pantothenate => CoA (module M00120, complete in this genome)
(1) Pantothenate => D-4'-Phosphopantothenate. ATP + Pantothenate <=> ADP + D-4'-Phosphopantothenate (R03018, EC 2.7.1.33). Catalysed by type III pantothenate kinase: coaX (U729_1283).
(2) D-4'-Phosphopantothenate => (R)-4'-Phosphopantothenoyl-L-cysteine. CTP + D-4'-Phosphopantothenate + L-Cysteine <=> CMP + Diphosphate + (R)-4'-Phosphopantothenoyl-L-cysteine (R04231, EC 6.3.2.5). Catalysed by phosphopantothenoylcysteine decarboxylase / phosphopantothenate---cysteine ligase: coaBC (U729_2847).
(3) (R)-4'-Phosphopantothenoyl-L-cysteine => Pantetheine 4'-phosphate. (R)-4'-Phosphopantothenoyl-L-cysteine <=> Pantetheine 4'-phosphate + CO2 (R03269, EC 4.1.1.36). Catalysed by phosphopantothenoylcysteine decarboxylase / phosphopantothenate---cysteine ligase: coaBC.
(4) Pantetheine 4'-phosphate => Dephospho-CoA. ATP + Pantetheine 4'-phosphate <=> Diphosphate + Dephospho-CoA (R03035, EC 2.7.7.3). Catalysed by pantetheine-phosphate adenylyltransferase: coaD (U729_2830).
(5) Dephospho-CoA => CoA. ATP + Dephospho-CoA <=> ADP + CoA (R00130, EC 2.7.1.24). Catalysed by dephospho-CoA kinase: coaE (U729_1549), coaE (U729_1995).

Adenine ribonucleotide biosynthesis, IMP => ADP,ATP (module M00049, complete in this genome)
(1) IMP => N6-(1,2-Dicarboxyethyl)-AMP. GTP + IMP + L-Aspartate <=> GDP + Orthophosphate + N6-(1,2-Dicarboxyethyl)-AMP (R01135, EC 6.3.4.4). Catalysed by adenylosuccinate synthase: purA (U729_1065).
(2) N6-(1,2-Dicarboxyethyl)-AMP => AMP. N6-(1,2-Dicarboxyethyl)-AMP <=> Fumarate + AMP (R01083, EC 4.3.2.2). Catalysed by adenylosuccinate lyase: purB (U729_2768).
(3) AMP => ADP. ATP + AMP <=> 2 ADP (R00127, EC 2.7.4.3). Catalysed by adenylate kinase: U729_1367.
(4) ADP => ATP. ATP + NDP <=> ADP + Nucleoside triphosphate (R00331, EC 2.7.4.6). Catalysed by nucleoside-diphosphate kinase: ndk.

C1-unit interconversion, prokaryotes (module M00140, complete in this genome)
(1) Tetrahydrofolate => 5,10-Methylenetetrahydrofolate. 5,10-Methylenetetrahydrofolate + Glycine + H2O <=> Tetrahydrofolate + L-Serine (R00945, EC 2.1.2.1). Catalysed by glycine hydroxymethyltransferase: U729_2937.
(2) 5,10-Methylenetetrahydrofolate <=> 5,10-Methenyltetrahydrofolate. 5,10-Methylenetetrahydrofolate + NADP+ <=> 5,10-Methenyltetrahydrofolate + NADPH (R01220, EC 1.5.1.5). Catalysed by methylenetetrahydrofolate dehydrogenase (NADP+) / methenyltetrahydrofolate cyclohydrolase: U729_2662.
(3) 5,10-Methenyltetrahydrofolate <=> 10-Formyltetrahydrofolate. 5,10-Methenyltetrahydrofolate + H2O <=> 10-Formyltetrahydrofolate + H+ (R01655, EC 3.5.4.9). Catalysed by methylenetetrahydrofolate dehydrogenase (NADP+) / methenyltetrahydrofolate cyclohydrolase: U729_2662; methenyltetrahydrofolate cyclohydrolase: U729_2879.
(4) 10-Formyltetrahydrofolate => Tetrahydrofolate. Tetrahydrofolate + Formate + ATP <=> ADP + Orthophosphate + 10-Formyltetrahydrofolate (R00943, EC 6.3.4.3). Catalysed by formate--tetrahydrofolate ligase: U729_1282.

Siroheme biosynthesis, glutamyl-tRNA => siroheme (module M00846, partly present)
(1) L-Glutamyl-tRNA(Glu) => (S)-4-Amino-5-oxopentanoate. L-Glutamyl-tRNA(Glu) + NADPH + H+ <=> (S)-4-Amino-5-oxopentanoate + tRNA(Glu) + NADP+ (R04109, EC 1.2.1.70). Catalysed by glutamyl-tRNA reductase: hemA (U729_147).
(2) (S)-4-Amino-5-oxopentanoate => 5-Aminolevulinate. 5-Aminolevulinate <=> (S)-4-Amino-5-oxopentanoate (R02272, EC 5.4.3.8). Catalysed by glutamate-1-semialdehyde 2,1-aminomutase: hemL (U729_142).
(3) 5-Aminolevulinate => Porphobilinogen. 2 5-Aminolevulinate <=> Porphobilinogen + 2 H2O (R00036, EC 4.2.1.24). Catalysed by porphobilinogen synthase: U729_143.
(4) Porphobilinogen => Hydroxymethylbilane. 4 Porphobilinogen + H2O <=> Hydroxymethylbilane + 4 Ammonia (R00084, EC 2.5.1.61). Catalysed by hydroxymethylbilane synthase: hemC (U729_145).
(5) Hydroxymethylbilane => Uroporphyrinogen III. Hydroxymethylbilane <=> Uroporphyrinogen III + H2O (R03165, EC 4.2.1.75). Catalysed by uroporphyrinogen III methyltransferase / synthase: cobA.
(6) Uroporphyrinogen III => Precorrin 2. Reaction R03194 (cobA), as in step 1 of module M00924.
(7) Precorrin 2 => Sirohydrochlorin. Reaction R03947 (U729_146), as in step 2 of module M00924.
(8) Sirohydrochlorin => Siroheme. Reaction R02864. No gene is listed for this step.

Cobalamin biosynthesis, aerobic, uroporphyrinogen III => precorrin 2 => cobyrinate a,c-diamide (module M00925, partly present)
(1) Uroporphyrinogen III => Precorrin 2. Reaction R03194 (cobA), as in step 1 of module M00924.
(2) Precorrin 2 => Precorrin 3A. S-Adenosyl-L-methionine + Precorrin 2 <=> S-Adenosyl-L-homocysteine + Precorrin 3A + H+ (R03948, EC 2.1.1.130). Catalysed by precorrin-2/cobalt-factor-2 C20-methyltransferase: cobI.
(3) Precorrin 3A => Precorrin 3B. Reaction R05217. No gene is listed for this step.
(4) Precorrin 3B => Precorrin 4. S-Adenosyl-L-methionine + Precorrin 3B <=> S-Adenosyl-L-homocysteine + Precorrin 4 (R05180, EC 2.1.1.131). Catalysed by precorrin-3B C17-methyltransferase / cobalt-factor III methyltransferase: cbiH.
(5) Precorrin 4 => Precorrin 5. S-Adenosyl-L-methionine + Precorrin 4 <=> S-Adenosyl-L-homocysteine + Precorrin 5 (R05181, EC 2.1.1.133). Catalysed by precorrin-4/cobalt-precorrin-4 C11-methyltransferase: cobM.
(6) Precorrin 5 => Precorrin 6X. Reaction R05219. No gene is listed for this step.
(7) Precorrin 6X => Precorrin 6Y. Precorrin 6Y + NADP+ <=> Precorrin 6X + NADPH + H+ (R05150, EC 1.3.1.54). Catalysed by precorrin-6A/cobalt-precorrin-6A reductase: cobK.
(8) Precorrin 6Y => Precorrin 8X. Reaction R05149. No gene is listed for this step.
(9) Precorrin 8X <=> Hydrogenobyrinate (R05177, EC 5.4.99.61). Catalysed by precorrin-8X/cobalt-precorrin-8 methylmutase: U729_259.
(10) Hydrogenobyrinate => Hydrogenobyrinate a,c diamide. Hydrogenobyrinate + 2 L-Glutamine + 2 ATP + 2 H2O <=> Hydrogenobyrinate a,c diamide + 2 Orthophosphate + 2 L-Glutamate + 2 ADP (R05224, EC 6.3.5.9). Catalysed by cobyrinic acid a,c-diamide synthase: cobB.
(11) Hydrogenobyrinate a,c diamide => Cob(II)yrinate a,c diamide. Reaction R05227. No gene is listed for this step.

Pimeloyl-ACP biosynthesis, BioC-BioH pathway, malonyl-ACP => pimeloyl-ACP (module M00572, partly present)
(1) Malonyl-[acyl-carrier protein] => Malonyl-[acp] methyl ester. Reaction R09543. No gene is listed for this step.
(2) Malonyl-[acp] methyl ester => 3-Ketoglutaryl-[acp] methyl ester. Malonyl-[acp] methyl ester + Malonyl-[acyl-carrier protein] <=> 3-Ketoglutaryl-[acp] methyl ester + CO2 + Acyl-carrier protein (R10115, EC 2.3.1.179). Catalysed by 3-oxoacyl-[acyl-carrier-protein] synthase II: fabF (U729_2533).
(3) 3-Ketoglutaryl-[acp] methyl ester => 3-Hydroxyglutaryl-[acp] methyl ester. 3-Ketoglutaryl-[acp] methyl ester + NADPH + H+ <=> 3-Hydroxyglutaryl-[acp] methyl ester + NADP+ (R10116, EC 1.1.1.100). Catalysed by 3-oxoacyl-[acyl-carrier protein] reductase: fabG (U729_2532), U729_2934.
(4) 3-Hydroxyglutaryl-[acp] methyl ester => Enoylglutaryl-[acp] methyl ester. 3-Hydroxyglutaryl-[acp] methyl ester <=> Enoylglutaryl-[acp] methyl ester + H2O (R10117, EC 4.2.1.59). Catalysed by 3-hydroxyacyl-[acyl-carrier-protein] dehydratase: fabZ (U729_2535).
(5) Enoylglutaryl-[acp] methyl ester => Glutaryl-[acp] methyl ester. Reaction R10118. No gene is listed for this step.
(6) Glutaryl-[acp] methyl ester => 3-Ketopimeloyl-[acp] methyl ester. Glutaryl-[acp] methyl ester + Malonyl-[acyl-carrier protein] <=> 3-Ketopimeloyl-[acp] methyl ester + CO2 + Acyl-carrier protein (R10119, EC 2.3.1.179). Catalysed by 3-oxoacyl-[acyl-carrier-protein] synthase II: fabF.
(7) 3-Ketopimeloyl-[acp] methyl ester => 3-Hydroxypimeloyl-[acp] methyl ester. 3-Ketopimeloyl-[acp] methyl ester + NADPH + H+ <=> 3-Hydroxypimeloyl-[acp] methyl ester + NADP+ (R10120, EC 1.1.1.100). Catalysed by 3-oxoacyl-[acyl-carrier protein] reductase: fabG, U729_2934.
(8) 3-Hydroxypimeloyl-[acp] methyl ester => Enoylpimeloyl-[acp] methyl ester. 3-Hydroxypimeloyl-[acp] methyl ester <=> Enoylpimeloyl-[acp] methyl ester + H2O (R10121, EC 4.2.1.59). Catalysed by 3-hydroxyacyl-[acyl-carrier-protein] dehydratase: fabZ.
(9) Enoylpimeloyl-[acp] methyl ester => Pimeloyl-[acyl-carrier protein] methyl ester. Reaction R10122. No gene is listed for this step.
(10) Pimeloyl-[acyl-carrier protein] methyl ester => Pimeloyl-[acyl-carrier protein]. Reaction R09725. No gene is listed for this step.

Molybdenum cofactor biosynthesis, GTP => molybdenum cofactor (module M00880, partly present)
(1) GTP => (8S)-3',8-Cyclo-7,8-dihydroguanosine 5'-triphosphate. GTP + S-Adenosyl-L-methionine + Reduced acceptor <=> (8S)-3',8-Cyclo-7,8-dihydroguanosine 5'-triphosphate + 5'-Deoxyadenosine + L-Methionine + Acceptor (R09394, EC 4.1.99.22). Catalysed by GTP 3',8-cyclase: moaA (U729_1828).
(2) (8S)-3',8-Cyclo-7,8-dihydroguanosine 5'-triphosphate => Precursor Z. (8S)-3',8-Cyclo-7,8-dihydroguanosine 5'-triphosphate + H2O <=> Precursor Z + Diphosphate (R11372, EC 4.6.1.17). Catalysed by cyclic pyranopterin monophosphate synthase: moaC (U729_1827).
(3) Precursor Z => Molybdopterin. Reaction R09395. No gene is listed for this step.
(4) Molybdopterin => Adenylated molybdopterin. ATP + Molybdopterin <=> Diphosphate + Adenylated molybdopterin (R09726, EC 2.7.7.75). Catalysed by molybdopterin adenylyltransferase: U729_1823.
(5) Adenylated molybdopterin => Molybdoenzyme molybdenum cofactor. Adenylated molybdopterin + Molybdate <=> Molybdoenzyme molybdenum cofactor + AMP + H2O (R09735, EC 2.10.1.1). Catalysed by molybdopterin molybdotransferase: U729_1820.

Glutathione biosynthesis, glutamate => glutathione (module M00118, partly present)
(1) L-Glutamate => gamma-L-Glutamyl-L-cysteine. ATP + L-Glutamate + L-Cysteine <=> ADP + Orthophosphate + gamma-L-Glutamyl-L-cysteine (R00894, EC 6.3.2.2). Catalysed by glutamate---cysteine ligase: gshAB (U729_2478).
(2) gamma-L-Glutamyl-L-cysteine => Glutathione. ATP + gamma-L-Glutamyl-L-cysteine + Glycine <=> ADP + Orthophosphate + Glutathione (R00497, EC 6.3.2.3). Catalysed by glutamate---cysteine ligase / glutathione synthase: gshAB.

Further reactions
* L-Glutamate => L-Glutamyl-tRNA(Glu). tRNA(Glu) + L-Glutamate + ATP <=> L-Glutamyl-tRNA(Glu) + Diphosphate + AMP (R05578, EC 6.1.1.24). Catalysed by nondiscriminating glutamyl-tRNA synthetase: gltX (U729_1500).
* Riboflavin => FMN. ATP + Riboflavin <=> ADP + FMN (R00549, EC 2.7.1.26). Catalysed by riboflavin kinase / FMN adenylyltransferase: ribF (U729_2783).
* FMN => FAD. ATP + FMN <=> Diphosphate + FAD (R00161, EC 2.7.7.2). Catalysed by riboflavin kinase / FMN adenylyltransferase: ribF.
* Adenylyl-[sulfur-carrier protein] => Thiocarboxy-[sulfur-carrier protein]. [Enzyme]-S-sulfanylcysteine + Adenylyl-[sulfur-carrier protein] + Reduced acceptor <=> AMP + Thiocarboxy-[sulfur-carrier protein] + [Enzyme]-cysteine + Acceptor (R07461, EC 2.8.1.4). Catalysed by tRNA uracil 4-sulfurtransferase: thiI (U729_1434).
* L-Tyrosine => Iminoglycine. L-Tyrosine + S-Adenosyl-L-methionine + Reduced acceptor <=> Iminoglycine + 4-Cresol + 5'-Deoxyadenosine + L-Methionine + Acceptor (R10246, EC 4.1.99.19). Catalysed by 2-iminoacetate synthase: hydG (U729_165), hydG (U729_166).
* 4-Amino-2-methyl-5-(phosphooxymethyl)pyrimidine => 4-Amino-5-hydroxymethyl-2-methylpyrimidine diphosphate. ATP + 4-Amino-2-methyl-5-(phosphooxymethyl)pyrimidine <=> ADP + 4-Amino-5-hydroxymethyl-2-methylpyrimidine diphosphate (R04509, EC 2.7.4.7). Catalysed by hydroxymethylpyrimidine/phosphomethylpyrimidine kinase: thiD (U729_387).
* 4-Amino-5-hydroxymethyl-2-methylpyrimidine diphosphate + 2-(2-Carboxy-4-methylthiazol-5-yl)ethyl phosphate => Thiamin monophosphate. 4-Amino-5-hydroxymethyl-2-methylpyrimidine diphosphate + 2-(2-Carboxy-4-methylthiazol-5-yl)ethyl phosphate <=> Thiamin monophosphate + Diphosphate + CO2 (R10712, EC 2.5.1.3). Catalysed by thiamine-phosphate pyrophosphorylase: thiE (U729_385).
* 1,4-Dihydroxy-2-naphthoate + all-trans-Polyprenyl diphosphate => Demethylmenaquinol. all-trans-Polyprenyl diphosphate + 1,4-Dihydroxy-2-naphthoate <=> Demethylmenaquinol + Diphosphate + CO2 (R10757, EC 2.5.1.74). Catalysed by 1,4-dihydroxy-2-naphthoate polyprenyltransferase: U729_224.
* 4-Hydroxybenzoate + all-trans-Polyprenyl diphosphate => 4-Hydroxy-3-polyprenylbenzoate. all-trans-Polyprenyl diphosphate + 4-Hydroxybenzoate <=> 4-Hydroxy-3-polyprenylbenzoate + Diphosphate (R05000, EC 2.5.1.39). Catalysed by 4-hydroxybenzoate polyprenyltransferase: U729_2100.
* 4-Hydroxy-3-polyprenylbenzoate => 2-Polyprenylphenol. 2-Polyprenylphenol + CO2 <=> 4-Hydroxy-3-polyprenylbenzoate (R04985, EC 4.1.1.98). Catalysed by 4-hydroxy-3-polyprenylbenzoate decarboxylase: U729_2099; flavin prenyltransferase: U729_2101.
* Nicotinate D-ribonucleotide => Deamino-NAD+. ATP + Nicotinate D-ribonucleotide <=> Diphosphate + Deamino-NAD+ (R03005, EC 2.7.7.18). Catalysed by nicotinate-nucleotide adenylyltransferase: nadD (U729_1724).
* Deamino-NAD+ => NAD+. ATP + Deamino-NAD+ + L-Glutamine + H2O <=> AMP + Diphosphate + NAD+ + L-Glutamate (R00257, EC 6.3.5.1). Catalysed by NAD+ synthase (glutamine-hydrolysing): nadE (U729_2078).
* D-Fructose 6-phosphate => D-Mannose 6-phosphate. D-Mannose 6-phosphate <=> D-Fructose 6-phosphate (R00772, EC 5.3.1.8). Catalysed by mannose-6-phosphate isomerase: manA (U729_2020).
* 7,8-Dihydroneopterin => 6-(Hydroxymethyl)-7,8-dihydropterin. 7,8-Dihydroneopterin <=> Glycolaldehyde + 6-(Hydroxymethyl)-7,8-dihydropterin (R03504, EC 4.1.2.25). Catalysed by dihydroneopterin aldolase / 2-amino-4-hydroxy-6-hydroxymethyldihydropteridine diphosphokinase: folB (U729_1957).
* 6-(Hydroxymethyl)-7,8-dihydropterin => Dihydropteroate. 6-(Hydroxymethyl)-7,8-dihydropterin + 4-Aminobenzoate <=> Dihydropteroate + H2O (R03066, EC 2.5.1.15). Catalysed by dihydropteroate synthase: folP (U729_1956).
* 6-Hydroxymethyl-7,8-dihydropterin diphosphate => Dihydropteroate. 6-Hydroxymethyl-7,8-dihydropterin diphosphate + 4-Aminobenzoate <=> Diphosphate + Dihydropteroate (R03067, EC 2.5.1.15). Catalysed by dihydropteroate synthase: folP.
* Dihydropteroate => Dihydrofolate. ATP + Dihydropteroate + L-Glutamate <=> ADP + Orthophosphate + Dihydrofolate (R02237, EC 6.3.2.12, 6.3.2.17). Catalysed by dihydrofolate synthase / folylpolyglutamate synthase: folC (U729_2923).
* Dihydrofolate <=> Tetrahydrofolate. Tetrahydrofolate + NAD+ <=> Dihydrofolate + NADH + H+ (R00936, EC 1.5.1.3). Catalysed by dihydrofolate reductase: U729_942.
* Dihydrofolate <=> Tetrahydrofolate. Tetrahydrofolate + NADP+ <=> Dihydrofolate + NADPH + H+ (R00939, EC 1.5.1.3). Catalysed by dihydrofolate reductase: U729_942.
* D-Glucose 1-phosphate => UDP-glucose. UTP + D-Glucose 1-phosphate <=> Diphosphate + UDP-glucose (R00289, EC 2.7.7.9). Catalysed by UTP--glucose-1-phosphate uridylyltransferase: galU (U729_496), galU (U729_518).
* UDP-glucose => UDP-glucuronate. UDP-glucose + H2O + 2 NAD+ <=> UDP-glucuronate + 2 NADH + 2 H+ (R00286, EC 1.1.1.22). Catalysed by UDPglucose 6-dehydrogenase: ywqF (U729_535).
* Thiamine => Thiamin diphosphate. ATP + Thiamine <=> AMP + Thiamin diphosphate (R00619, EC 2.7.6.2). Catalysed by thiamine pyrophosphokinase: U729_2836.
* 7,8-Diaminononanoate => Dethiobiotin. ATP + 7,8-Diaminononanoate + CO2 <=> ADP + Orthophosphate + Dethiobiotin (R03182, EC 6.3.3.3). Catalysed by dethiobiotin synthetase: bioD (U729_2465).
* Dethiobiotin => Biotin. Dethiobiotin + Sulfur donor + 2 S-Adenosyl-L-methionine + 2 e- + 2 H+ <=> Biotin + 2 L-Methionine + 2 5'-Deoxyadenosine (R01078, EC 2.8.1.6). Catalysed by biotin synthase: hydE (U729_167).
* (2R)-O-Phospho-3-sulfolactate => (2R)-3-Sulfolactate. (2R)-O-Phospho-3-sulfolactate + H2O <=> (2R)-3-Sulfolactate + Orthophosphate (R05789, EC 3.1.3.71). Catalysed by 2-phosphosulfolactate phosphatase: U729_1190.
* L-Valine <=> 3-Methyl-2-oxobutanoic acid. L-Valine + 2-Oxoglutarate <=> 3-Methyl-2-oxobutanoic acid + L-Glutamate (R01214, EC 2.6.1.42). Catalysed by branched-chain amino acid aminotransferase: ilvE (U729_2758).
* 3-Aminopropanal => beta-Alanine. 3-Aminopropanal + NAD+ + H2O <=> beta-Alanine + NADH + H+ (R00904, EC 1.2.1.3). Catalysed by aldehyde dehydrogenase (NAD+): U729_1455.
* 8-Amino-7-(carboxyamino)nonanoate => Dethiobiotin. 8-Amino-7-(carboxyamino)nonanoate + ATP <=> Dethiobiotin + ADP + Orthophosphate (R12934, EC 6.3.3.3). Catalysed by dethiobiotin synthetase: bioD.
* D-Ribose 5-phosphate + D-Glyceraldehyde 3-phosphate + L-Glutamine => Pyridoxal phosphate. D-Ribose 5-phosphate + D-Glyceraldehyde 3-phosphate + L-Glutamine <=> Pyridoxal phosphate + L-Glutamate + 3 H2O + Orthophosphate (R10089, EC 4.3.3.6). Catalysed by pyridoxal 5'-phosphate synthase pdxS subunit: U729_18; pyridoxal 5'-phosphate synthase pdxT subunit: pdxT (U729_17).
* Chorismate => 4-Amino-4-deoxychorismate. Chorismate + L-Glutamine <=> 4-Amino-4-deoxychorismate + L-Glutamate (R01716, EC 2.6.1.85). Catalysed by para-aminobenzoate synthetase component II: U729_1951; para-aminobenzoate synthetase component I: pabB (U729_1952).
* 4-Amino-4-deoxychorismate => 4-Aminobenzoate. 4-Amino-4-deoxychorismate <=> 4-Aminobenzoate + Pyruvate (R05553, EC 4.1.3.38). Catalysed by 4-amino-4-deoxychorismate lyase: U729_1953.
* GTP => 7,8-Dihydroneopterin 3'-triphosphate. GTP + H2O <=> 7,8-Dihydroneopterin 3'-triphosphate + Formate (R00424, EC 3.5.4.16). Catalysed by GTP cyclohydrolase IA: folE (U729_1954).
* 4-Methyl-5-(2-phosphooxyethyl)thiazole + 4-Amino-5-hydroxymethyl-2-methylpyrimidine diphosphate => Thiamin monophosphate. 4-Amino-5-hydroxymethyl-2-methylpyrimidine diphosphate + 4-Methyl-5-(2-phosphooxyethyl)thiazole <=> Diphosphate + Thiamin monophosphate (R03223, EC 2.5.1.3). Catalysed by thiamine-phosphate pyrophosphorylase: thiE.
* NAD+ => NADP+. ATP + NAD+ <=> ADP + NADP+ (R00104, EC 2.7.1.23). Catalysed by NAD+ kinase: U729_2668.
* 6-Hydroxymethyl-7,8-dihydropterin diphosphate => N-[(7,8-Dihydropterin-6-yl)methyl]-4-(beta-D-ribofuranosyl)aniline 5'-phosphate. 6-Hydroxymethyl-7,8-dihydropterin diphosphate + 4-(beta-D-Ribofuranosyl)aniline 5'-phosphate <=> N-[(7,8-Dihydropterin-6-yl)methyl]-4-(beta-D-ribofuranosyl)aniline 5'-phosphate + Diphosphate (R10339, EC 2.5.1.105). Catalysed by 7,8-dihydropterin-6-yl-methyl-4-(beta-D-ribofuranosyl)aminobenzene 5'-phosphate synthase: U729_2526.
* Dihydrofolate <=> Folate. Dihydrofolate + NAD+ <=> Folate + NADH + H+ (R02235, EC 1.5.1.3). Catalysed by dihydrofolate reductase: U729_942.
* Folate => Tetrahydrofolate. Tetrahydrofolate + 2 NAD+ <=> Folate + 2 NADH + 2 H+ (R00937, EC 1.5.1.3). Catalysed by dihydrofolate reductase: U729_942.
* Tetrahydrofolate <=> THF-L-glutamate. ATP + Tetrahydrofolate + L-Glutamate <=> ADP + Orthophosphate + THF-L-glutamate (R00942, EC 6.3.2.17). Catalysed by dihydrofolate synthase / folylpolyglutamate synthase: folC.
* Folate => Tetrahydrofolate. Tetrahydrofolate + 2 NADP+ <=> Folate + 2 NADPH + 2 H+ (R00940, EC 1.5.1.3). Catalysed by dihydrofolate reductase: U729_942.
* Dihydrofolate <=> Folate. Dihydrofolate + NADP+ <=> Folate + NADPH + H+ (R02236, EC 1.5.1.3). Catalysed by dihydrofolate reductase: U729_942.
* Thiamine => 5-(2-Hydroxyethyl)-4-methylthiazole + 4-Amino-5-hydroxymethyl-2-methylpyrimidine. Thiamine + H2O <=> 4-Amino-5-hydroxymethyl-2-methylpyrimidine + 5-(2-Hydroxyethyl)-4-methylthiazole + H+ (R02133, EC 3.5.99.2). Catalysed by thiaminase (transcriptional activator TenA): tenA (U729_163).
* 4-Amino-5-hydroxymethyl-2-methylpyrimidine => 4-Amino-2-methyl-5-(phosphooxymethyl)pyrimidine. ATP + 4-Amino-5-hydroxymethyl-2-methylpyrimidine <=> ADP + 4-Amino-2-methyl-5-(phosphooxymethyl)pyrimidine (R03471, EC 2.7.1.49). Catalysed by hydroxymethylpyrimidine/phosphomethylpyrimidine kinase: thiD.
* 5-(2-Hydroxyethyl)-4-methylthiazole => 4-Methyl-5-(2-phosphooxyethyl)thiazole. ATP + 5-(2-Hydroxyethyl)-4-methylthiazole <=> ADP + 4-Methyl-5-(2-phosphooxyethyl)thiazole (R04448, EC 2.7.1.50). Catalysed by hydroxyethylthiazole kinase: U729_386.
* Enzyme N6-(dihydrolipoyl)lysine <=> Enzyme N6-(lipoyl)lysine. Enzyme N6-(dihydrolipoyl)lysine + NAD+ <=> Enzyme N6-(lipoyl)lysine + NADH + H+ (R07618, EC 1.8.1.4). Catalysed by dihydrolipoyl dehydrogenase: lpdA (U729_2127).
* Pyridoxal <=> Pyridoxal phosphate. ATP + Pyridoxal <=> ADP + Pyridoxal phosphate (R00174, EC 2.7.1.35). Catalysed by pyridoxine kinase: U729_2095, U729_2694.
* L-Methionine => S-Adenosyl-L-methionine. Orthophosphate + Diphosphate + S-Adenosyl-L-methionine <=> ATP + L-Methionine + H2O (R00177, EC 2.5.1.6). Catalysed by S-adenosylmethionine synthetase: metK (U729_1646).
* Nicotinate => Nicotinate D-ribonucleotide. Nicotinate D-ribonucleotide + Diphosphate + ADP + Orthophosphate <=> Nicotinate + 5-Phospho-alpha-D-ribose 1-diphosphate + ATP + H2O + H+ (R01724, EC 6.3.4.21). Catalysed by nicotinate phosphoribosyltransferase: U729_1901.
* Cob(I)alamin => Cobamide coenzyme. ATP + Cob(I)alamin <=> Triphosphate + Cobamide coenzyme (R01492, EC 2.5.1.17). Catalysed by cob(I)alamin adenosyltransferase: U729_246.
* Pyridoxine <=> Pyridoxine phosphate. ATP + Pyridoxine <=> ADP + Pyridoxine phosphate (R01909, EC 2.7.1.35). Catalysed by pyridoxine kinase: U729_2095, U729_2694.
* L-Cysteine => [Enzyme]-S-sulfanylcysteine. [Enzyme]-cysteine + L-Cysteine <=> [Enzyme]-S-sulfanylcysteine + L-Alanine (R07460, EC 2.8.1.7). Catalysed by cysteine desulfurase: U729_1433, nifS (U729_2549).
* Octanoic acid => [Lipoyl-carrier protein E2]-N6-octanoyl-L-lysine. ATP + Octanoic acid + Lipoyl-carrier protein E2 <=> [Lipoyl-carrier protein E2]-N6-octanoyl-L-lysine + AMP + Diphosphate (R12429, EC 6.3.1.20). Catalysed by lipoate---protein ligase: U729_2128.
* 7,8-Dihydrobiopterin => Tetrahydrobiopterin. Tetrahydrobiopterin + NADP+ <=> 7,8-Dihydrobiopterin + NADPH + H+ (R11765, EC 1.5.1.3). Catalysed by dihydrofolate reductase: U729_942.
* THF-polyglutamate <=> THF-polyglutamate. ATP + THF-polyglutamate(n) + L-Glutamate <=> ADP + Orthophosphate + THF-polyglutamate(n+1) (R04241, EC 6.3.2.17). Catalysed by dihydrofolate synthase / folylpolyglutamate synthase: folC.

Modules complete in this genome
* Adenine ribonucleotide biosynthesis, IMP => ADP,ATP (M00049)
* De novo pyrimidine biosynthesis, glutamine (+ PRPP) => UMP (M00051)
* Pyrimidine ribonucleotide biosynthesis, UMP => UDP/UTP,CDP/CTP (M00052)
* C1-unit interconversion, prokaryotes (M00140)
* Coenzyme A biosynthesis, pantothenate => CoA (M00120)
* Cobalamin biosynthesis, cobyrinate a,c-diamide => cobalamin (M00122)
* Pyridoxal phosphate biosynthesis, R5P + glyceraldehyde-3P + glutamine => pyridoxal-P (M00916)
* Cobalamin biosynthesis, anaerobic, uroporphyrinogen III => sirohydrochlorin => cobyrinate a,c-diamide (M00924)
